Cardiolipin Biosynthesis CL(a-13:0/i-14:0/i-20:0/i-17:0) (SMP0046161, PW047067)

Organism: Homo sapiens
Category: Disease

Summary
Cardiolipin (CL) is an important component of the inner mitochondrial membrane where it constitutes about 20% of the total lipid composition. It is essential for the optimal function of numerous enzymes that are involved in mitochondrial energy metabolism. (Wikipedia) Cardiolipin biosynthesis occurs mainly in the mitochondria, but there also exists an alternative synthesis route for CDP-diacylglycerol that takes place in the endoplasmic reticulum. This second route may supplement this pathway. All membrane-localized enzymes are coloured dark green in the image. First, dihydroxyacetone phosphate (or glycerone phosphate) from glycolysis is used by the cytosolic enzyme glycerol-3-phosphate dehydrogenase [NAD(+)] to synthesize sn-glycerol 3-phosphate. Second, the mitochondrial outer membrane enzyme glycerol-3-phosphate acyltransferase esterifies an acyl-group to the sn-1 position of sn-glycerol 3-phosphate to form 1-acyl-sn-glycerol 3-phosphate (lysophosphatidic acid or LPA). Third, the enzyme 1-acyl-sn-glycerol-3-phosphate acyltransferase converts LPA into phosphatidic acid (PA or 1,2-diacyl-sn-glycerol 3-phosphate) by esterifying an acyl-group to the sn-2 position of the glycerol backbone. PA is then transferred to the inner mitochondrial membrane to continue cardiolipin synthesis. Fourth, magnesium-dependent phosphatidate cytidylyltransferase catalyzes the conversion of PA into CDP-diacylglycerol. Fifth, CDP-diacylglycerol--glycerol-3-phosphate 3-phosphatidyltransferase synthesizes phosphatidylglycerophosphate (PGP). Sixth, phosphatidylglycerophosphatase and protein-tyrosine phosphatase dephosphorylates PGP to form phosphatidylglycerol (PG). Last, cardiolipin synthase catalyzes the synthesis of cardiolipin by transferring a phosphatidyl group from a second CDP-diacylglycerol to PG. It requires a divalent metal cation cofactor. Newly synthesized cardiolipins undergo remodeling, a process carried out by the enzyme tafazzin. A mutated tafazzin gene disrupts this post-synthetic remodeling and causes Barth syndrome (BTHS), an X-linked human disease (PMID: 16973164). BTHS patients seem to lack acyl specificity and consequently, many potential cardiolipin species can exist (PMID: 16226238).

Steps
1. NADH + Dihydroxyacetone phosphate + Hydrogen Ion => NAD + Glycerol 3-phosphate; enzyme: Glycerol-3-phosphate dehydrogenase [NAD(+)], cytoplasmic (GPD1)
2. Anteisotridecanoyl-CoA + Glycerol 3-phosphate => Coenzyme A + LPA(a-13:0/0:0); enzyme: Glycerol-3-phosphate acyltransferase 1, mitochondrial (GPAM)
3. LPA(a-13:0/0:0) + Isotetradecanoyl-CoA => Coenzyme A + PA(a-13:0/i-14:0); enzyme: 1-acyl-sn-glycerol-3-phosphate acyltransferase epsilon (AGPAT5)
4. Cytidine triphosphate + PA(a-13:0/i-14:0) => CDP-DG(a-13:0/i-14:0) + Pyrophosphate; enzyme: Phosphatidate cytidylyltransferase 2 (CDS2); EC 2.7.7.41
5. CDP-DG(a-13:0/i-14:0) + Glycerol 3-phosphate => Cytidine monophosphate + PGP(a-13:0/i-14:0); enzyme: CDP-diacylglycerol--glycerol-3-phosphate 3-phosphatidyltransferase, mitochondrial (PGS1); EC 2.7.8.5
6. Water + PGP(a-13:0/i-14:0) => PG(a-13:0/i-14:0) + Phosphate; enzyme: Phosphatidylglycerophosphatase and protein-tyrosine phosphatase 1 (PTPMT1)
7. CDP-DG(i-20:0/i-17:0) + PG(a-13:0/i-14:0) => Cytidine monophosphate + CL(a-13:0/i-14:0/i-20:0/i-17:0); enzyme: Cardiolipin synthase (CRLS1)

Linked pathways
Glycolysis via Dihydroxyacetone phosphate

Proteins
Phosphatidate cytidylyltransferase 2 (CDS2, O95674); Cardiolipin synthase (CRLS1, Q9UJA2); CDP-diacylglycerol--glycerol-3-phosphate 3-phosphatidyltransferase, mitochondrial (PGS1, Q32NB8); Glycerol-3-phosphate acyltransferase 1, mitochondrial (GPAM, Q9HCL2); Glycerol-3-phosphate dehydrogenase [NAD(+)], cytoplasmic (GPD1, P21695); Phosphatidylglycerophosphatase and protein-tyrosine phosphatase 1 (PTPMT1, Q8WUK0); 1-acyl-sn-glycerol-3-phosphate acyltransferase epsilon (AGPAT5, Q9NUQ2)

Metabolites
Anteisotridecanoyl-CoA; CDP-DG(a-13:0/i-14:0); CDP-DG(i-20:0/i-17:0); CL(a-13:0/i-14:0/i-20:0/i-17:0); Coenzyme A; Cytidine monophosphate; Cytidine triphosphate; Dihydroxyacetone phosphate; Glycerol 3-phosphate; Hydrogen Ion; Isotetradecanoyl-CoA; LPA(a-13:0/0:0); NAD; NADH; PA(a-13:0/i-14:0); PG(a-13:0/i-14:0); PGP(a-13:0/i-14:0); Phosphate; Pyrophosphate; Water

References
PMID 16678169, PMID 21173190, PMID 22409430, PMID 18238778, PMID 16460752, PMID 24549054, PMID 7772607, PMID 14702039, PMID 17974005